Parabacteroides sp. D13 (cgj-tang/MAMBO_MCMC_run): Glyoxylate Metabolism
Organism: Parabacteroides sp. D13
3 reactions and 1 gene.
The model file names no subsystems; reactions are grouped by the subsystem or pathway that their identifiers have in BiGG, VMH, KEGG or MetaCyc, so a group may be only a fragment of its pathway.

1. glyoxalate carboligase (GLXCL), EC 4.1.1.47
   2 glyoxylate + H+ -> 2-Hydroxy-3-oxopropanoate + CO2  (cytosol)

2. Glycolate dehydrogenase (NAD) (GLYCLTDx), EC 1.1.1.26
   glyoxylate + H+ + NADH -> glycolate + NAD+  (cytosol)
   Genes: 0000000.0.peg.755 [g374]

3. Glycolate dehydrogenase (NADP) (GLYCLTDy), EC 1.1.1.79
   glyoxylate + H+ + NADPH -> glycolate + NADP+  (cytosol)
   Genes: 0000000.0.peg.755 [g374]